AGORA2 Escherichia coli P0304777 7: Glycine, serine, alanine, and threonine metabolism
Organism: Escherichia coli P0304777 7
22 reactions and 28 genes.

1. Aminoacetone:Oxygen Oxidoreductase (Deaminating) (Flavin-Containing) (AACTOOR), EC 1.4.3.21, 1.4.3.4, 1.4.3.6
   ammonioacetone + H2O + O2 → Hydrogen peroxide + methylglyoxal + Ammonium  (cytosol)
   Genes: ECP03047777_RS16870

2. aspartate kinase, irreversible (ASPKi)
   L-aspartate + ATP → 4-Phospho-L-aspartate + ADP  (cytosol)
   Genes: 1116168.3.4208.peg or 1116168.3.4300.peg or 1116168.3.4742.peg

3. aspartate-semialdehyde dehydrogenase (ASAD), EC 1.2.1.11
   L-Aspartate 4-semialdehyde + NADP+ + phosphate ⇌ 4-Phospho-L-aspartate + H+ + NADPH  (cytosol)
   Genes: 1116168.3.2475_2.peg or 1116168.3.3642_2.peg

4. choline dehydrogenase (CHOLD), EC 1.1.1.-, 1.1.1.1
   Choline + NAD+ → betaine aldehyde + H+ + NADH  (cytosol)
   Genes: ECP03047777_RS22235

5. betaine-aldehyde dehydrogenase (BETALDHx), EC 1.2.1.8
   betaine aldehyde + H2O + NAD+ → glycine betaine + 2 H+ + NADH  (cytosol)
   Genes: ECP03047777_RS22230

6. betaine-aldehyde dehydrogenase (BETALDHy), EC 1.2.1.8
   betaine aldehyde + H2O + NADP+ → glycine betaine + 2 H+ + NADPH  (cytosol)
   Genes: ECP03047777_RS22230

7. homoserine dehydrogenase (NADH) (HSDx), EC 1.1.1.3
   L-homoserine + NAD+ ⇌ L-Aspartate 4-semialdehyde + H+ + NADH  (cytosol)
   Genes: 1116168.3.4208_1.peg or 1116168.3.4742_1.peg

8. homoserine dehydrogenase (NADPH) (HSDy), EC 1.1.1.3
   L-homoserine + NADP+ ⇌ L-Aspartate 4-semialdehyde + H+ + NADPH  (cytosol)
   Genes: 1116168.3.4208.peg or 1116168.3.4742.peg

9. homoserine kinase (HSK), EC 2.7.1.39
   ATP + L-homoserine → ADP + H+ + O-phosphonato-L-homoserine(2-)  (cytosol)
   Genes: 1116168.3.4743_6.peg

10. Threonine Synthase (THRS), EC 4.2.3.1
   H2O + O-phosphonato-L-homoserine(2-) → phosphate + L-threonine  (cytosol)
   Genes: 1116168.3.4744.peg

11. Threonine aldolase (THRAi)
   L-threonine → Acetaldehyde + Glycine  (cytosol)
   Genes: 1116168.3.933.peg

12. glycine-cleavage complex (GCCa), EC 1.4.4.2
   Glycine + H+ + Lipoylprotein → S-Aminomethyldihydrolipoylprotein + CO2  (cytosol)
   Genes: ECP03047777_RS09155

13. glycine cleavage complex (GCCb), EC 2.1.2.10
   S-Aminomethyldihydrolipoylprotein + 5,6,7,8-Tetrahydrofolate → Dihydrolipolprotein + 5,10-Methylenetetrahydrofolate + Ammonium  (cytosol)
   Genes: ECP03047777_RS09145 and ECP03047777_RS09150

14. glycine-cleavage complex (GCCc), EC 1.8.1.4
   Dihydrolipolprotein + NAD+ → H+ + Lipoylprotein + NADH  (cytosol)
   Genes: ECP03047777_RS23050 or (ECP03047777_RS09155 and ECP03047777_RS09150) or (ECP03047777_RS09150 and unknown genes

15. Glycine Hydroxymethyltransferase, Reversible (GHMT2r), EC 2.1.2.1
   L-serine + 5,6,7,8-Tetrahydrofolate ⇌ Glycine + H2O + 5,10-Methylenetetrahydrofolate  (cytosol)
   Genes: 1116168.3.2693.peg

16. glycine C-acetyltransferase (GLYAT), EC 2.3.1.29
   Acetyl-CoA + Glycine ⇌ L-2-amino-3-oxobutanoic acid + CoA  (cytosol)
   Genes: 1116168.3.3217_5.peg or 1116168.3.3825_4.peg

17. L-threonine dehydrogenase (THRD), EC 1.1.1.103
   NAD+ + L-threonine → L-2-amino-3-oxobutanoic acid + H+ + NADH  (cytosol)
   Genes: 1116168.3.3824.peg

18. L-Threonine Deaminase (THRD_L), EC 4.3.1.19
   L-threonine → 2-Oxobutanoate + Ammonium  (cytosol)
   Genes: 1116168.3.3368_2.peg or 1116168.3.4034_3.peg

19. 3-Phospho-D-glycerateNAD+ 2-oxidoreductase (PGCDr), EC 1.1.1.95
   3-Phospho-D-glycerate + NAD+ ⇌ 3-phosphonatooxypyruvate(3-) + H+ + NADH  (cytosol)
   Genes: 1116168.3.1100.peg

20. Phosphoserine Transaminase (PSERT), EC 2.6.1.52
   3-phosphonatooxypyruvate(3-) + L-glutamate → 2-Oxoglutarate + O-Phospho-L-serine  (cytosol)
   Genes: 1116168.3.971_2.peg

21. Phosphoserine Phosphatase (L-Serine) (PSP_L), EC 3.1.3.3
   H2O + O-Phospho-L-serine → phosphate + L-serine  (cytosol)
   Genes: 1116168.3.2703_6.peg or 1116168.3.4724_4.peg

22. d_Serine deaminase (SERD_D), EC 4.3.1.18
   D-serine → Ammonium + Pyruvate  (cytosol)
   Genes: ECP03047777_RS11970

Genes: ECP03047777_RS16870, 1116168.3.2475_2.peg, 1116168.3.3642_2.peg, 1116168.3.4208.peg, 1116168.3.4300.peg, 1116168.3.4742.peg, ECP03047777_RS22230, ECP03047777_RS22235, ECP03047777_RS09155, ECP03047777_RS09145, ECP03047777_RS09150, ECP03047777_RS23050, 1116168.3.2693.peg, 1116168.3.3217_5.peg, 1116168.3.3825_4.peg, 1116168.3.4208_1.peg, 1116168.3.4742_1.peg, 1116168.3.4743_6.peg, 1116168.3.1100.peg, 1116168.3.971_2.peg, 1116168.3.2703_6.peg, 1116168.3.4724_4.peg, ECP03047777_RS11970, 1116168.3.933.peg, 1116168.3.3824.peg, 1116168.3.3368_2.peg, 1116168.3.4034_3.peg, 1116168.3.4744.peg